Plant polysaccharide degradation in Klebsiella oxytoca 10 5243
Subsystem of AGORA2 Klebsiella oxytoca 10 5243, a genome-scale metabolic model of Klebsiella oxytoca 10 5243, version 2.01. It holds 4 reactions and 2 genes.
Reactions are grouped by the subsystem they have in other AGORA2 strains.

1. a-galactosidase (melibiose), EC 3.2.1.22
   H2O + Melibiose => D-Galactose + D-glucose  (cytoplasm)
   Genes: HMPREF9687_RS01350 or HMPREF9687_RS05430
   MetaNetX MNXR93706

2. a-galactosidase (stachyose), EC 3.2.1.22
   H2O + Stachyose <=> D-Galactose + Raffinose  (cytoplasm)
   Genes: HMPREF9687_RS01350 or HMPREF9687_RS05430
   MetaNetX MNXR35877

3. Raffinose galactohydrolase, EC 3.2.1.22
   H2O + Raffinose => D-Galactose + Sucrose  (cytoplasm)
   Genes: HMPREF9687_RS05430 or HMPREF9687_RS01350
   MetaNetX MNXR32322

4. sucrose hydrolyzing enzyme, EC 3.2.1.26
   H2O + Sucrose => D-Fructose + D-glucose  (cytoplasm)
   MetaNetX MNXR93687